SRR22360821_bin.11 (ParkinsonLab/Chicken_microbiome): EXC-STARCH-N27
Organism: an organism or community that the file does not name
7 reactions and 7 genes.

reaction | equation | compartment | EC | gene rule | PMID
rxn05608_c0: ATP phosphohydrolase (disaccharide-importing) | H2O [cytosol] + ATP [cytosol] + Amylotriose [extracellular space] => H+ [cytosol] + ADP [cytosol] + Phosphate [cytosol] + Amylotriose [cytosol] | several | 3.6.3.18, 7.5.2.2 | k141_25725_4721_3594 or k141_61103_2262_3254 or k141_82471_6269_7177 | -
rxn09952_c0: alpha-amylase | Starch <=> Dextrin | cytosol | 3.2.1.1 | k141_25725_6147_4867 or k141_94045_284_1993 | -
rxn90034_c0: alpha or beta glcosidase (acting on maltotridecaose) | 6 H2O + Maltotridecaose-e0 => D-Glucose + 6 Maltose | extracellular space | 3.2.1.1 | k141_25725_6147_4867 or k141_94045_284_1993 | -
rxn05170_c0: Maltose-ABC transport | H2O [cytosol] + ATP [cytosol] + Maltose [extracellular space] => H+ [cytosol] + ADP [cytosol] + Phosphate [cytosol] + Maltose [cytosol] | several | 3.6.3.18, 3.6.3.19, 3.A.1.1.- | k141_25725_4721_3576 or k141_61103_2262_3251 | -
rxn90035_c0: alpha or beta glcosidase (acting on maltooctaose) | 3 H2O + Maltooctaose-e0 => 4 Maltose | extracellular space | 3.2.1.1 | k141_25725_6147_4867 or k141_94045_284_1993 | -
rxn90036_c0: alpha or beta glcosidase (acting on maltohexose) | 2 H2O + Maltohexaose-e0 => 3 Maltose | extracellular space | 3.2.1.1 | k141_25725_6147_4867 or k141_94045_284_1993 | -
rxn90037_c0: alpha or beta glcosidase (acting on maltoundecaose) | 5 H2O + Maltoundecaose-e0 => D-Glucose + 5 Maltose | extracellular space | 3.2.1.1 | k141_25725_6147_4867 or k141_94045_284_1993 | -